Transport reactions in Homo sapiens (part 3 of 15)
Subsystem of ecModel (SysBioChalmers/EnzymeConstrained_humanModels), a genome-scale metabolic model of Homo sapiens. It holds 3328 reactions and 348 genes.

468. (reversible) (HMR_4930_REV)
   H+ [peroxisome] + pyruvate [peroxisome] -> H+ [cytosol] + pyruvate [cytosol]
   Genes: SLC16A7 or SLC16A3 or SLC16A4 or SLC16A5

469. (reversible) (HMR_6000_REV)
   acetoacetate [extracellular] + pyruvate [cytosol] -> acetoacetate [cytosol] + pyruvate [extracellular]
   Genes: SLC16A7 or SLC16A3 or SLC16A4 or SLC16A5

470. HMR_6003
   acetoacetate [cytosol] + propanoate [extracellular] -> acetoacetate [extracellular] + propanoate [cytosol]
   Genes: SLC16A7 or SLC16A3 or SLC16A4 or SLC16A5

471. HMR_6025
   acetoacetate [extracellular] + AKG [cytosol] -> acetoacetate [cytosol] + AKG [extracellular]
   Genes: SLC16A7 or SLC16A3 or SLC16A4 or SLC16A5

472. HMR_6046
   acetoacetate [cytosol] + butyrate [extracellular] -> acetoacetate [extracellular] + butyrate [cytosol]
   Genes: SLC16A7 or SLC16A3 or SLC16A4 or SLC16A5

473. (reversible) (HMR_6002_REV)
   acetoacetate [extracellular] + formate [cytosol] -> acetoacetate [cytosol] + formate [extracellular]
   Genes: SLC16A7 or SLC16A3 or SLC16A4 or SLC16A5

474. (reversible) (HMR_6001_REV)
   acetate [extracellular] + acetoacetate [cytosol] -> acetate [cytosol] + acetoacetate [extracellular]
   Genes: SLC16A7 or SLC16A3 or SLC16A4 or SLC16A5

475. HMR_6031
   acetate [cytosol] + formate [extracellular] -> acetate [extracellular] + formate [cytosol]
   Genes: SLC16A7 or SLC16A3 or SLC16A4 or SLC16A5

476. HMR_6033
   acetate [extracellular] + L-lactate [cytosol] -> acetate [cytosol] + L-lactate [extracellular]
   Genes: SLC16A7 or SLC16A3 or SLC16A4 or SLC16A5

477. HMR_6032
   acetate [cytosol] + propanoate [extracellular] -> acetate [extracellular] + propanoate [cytosol]
   Genes: SLC16A7 or SLC16A3 or SLC16A4 or SLC16A5

478. (reversible) (HMR_6015_REV)
   acetate [extracellular] + pyruvate [cytosol] -> acetate [cytosol] + pyruvate [extracellular]
   Genes: SLC16A7 or SLC16A3 or SLC16A4 or SLC16A5

479. HMR_6034
   acetate [cytosol] + butyrate [extracellular] -> acetate [extracellular] + butyrate [cytosol]
   Genes: SLC16A7 or SLC16A3 or SLC16A4 or SLC16A5

480. (reversible) (HMR_6031_REV)
   acetate [extracellular] + formate [cytosol] -> acetate [cytosol] + formate [extracellular]
   Genes: SLC16A7 or SLC16A3 or SLC16A4 or SLC16A5

481. HMR_6035
   acetate [cytosol] + retinoate [extracellular] -> acetate [extracellular] + retinoate [cytosol]
   Genes: SLC16A7 or SLC16A3 or SLC16A4 or SLC16A5

482. (reversible) (HMR_6032_REV)
   acetate [extracellular] + propanoate [cytosol] -> acetate [cytosol] + propanoate [extracellular]
   Genes: SLC16A7 or SLC16A3 or SLC16A4 or SLC16A5

483. HMR_5292
   acetate [cytosol] -> acetate [mitochondria]
   Genes: SLC16A13

484. (reversible) (HMR_5292_REV)
   acetate [mitochondria] -> acetate [cytosol]
   Genes: SLC16A13

485. HMR_8496
   acetate [cytosol] -> acetate [Golgi apparatus]
   Genes: SLC16A13

486. (reversible) (HMR_8496_REV)
   acetate [Golgi apparatus] -> acetate [cytosol]
   Genes: SLC16A13

487. (reversible) (HMR_6022_REV)
   acetate [cytosol] + AKG [extracellular] -> acetate [extracellular] + AKG [cytosol]
   Genes: SLC16A7 or SLC16A3 or SLC16A4 or SLC16A5

488. (reversible) (HMR_6034_REV)
   acetate [extracellular] + butyrate [cytosol] -> acetate [cytosol] + butyrate [extracellular]
   Genes: SLC16A7 or SLC16A3 or SLC16A4 or SLC16A5

489. (reversible) (HMR_6033_REV)
   acetate [cytosol] + L-lactate [extracellular] -> acetate [extracellular] + L-lactate [cytosol]
   Genes: SLC16A7 or SLC16A3 or SLC16A4 or SLC16A5

490. (reversible) (HMR_6035_REV)
   acetate [extracellular] + retinoate [cytosol] -> acetate [cytosol] + retinoate [extracellular]
   Genes: SLC16A7 or SLC16A3 or SLC16A4 or SLC16A5

491. HMR_6028
   AKG [cytosol] + retinoate [extracellular] -> AKG [extracellular] + retinoate [cytosol]
   Genes: SLC16A7 or SLC16A3 or SLC16A4 or SLC16A5

492. HMR_5992
   AKG [extracellular] + 3 Na+ [extracellular] -> AKG [cytosol] + 3 Na+ [cytosol]
   Genes: SLC13A3

493. HMR_6023
   AKG [cytosol] + formate [extracellular] -> AKG [extracellular] + formate [cytosol]
   Genes: SLC16A7 or SLC16A3 or SLC16A4 or SLC16A5

494. (reversible) (HMR_6014_REV)
   AKG [extracellular] + pyruvate [cytosol] -> AKG [cytosol] + pyruvate [extracellular]
   Genes: SLC16A7 or SLC16A3 or SLC16A4 or SLC16A5

495. HMR_6024
   AKG [cytosol] + propanoate [extracellular] -> AKG [extracellular] + propanoate [cytosol]
   Genes: SLC16A7 or SLC16A3 or SLC16A4 or SLC16A5

496. (reversible) (HMR_6023_REV)
   AKG [extracellular] + formate [cytosol] -> AKG [cytosol] + formate [extracellular]
   Genes: SLC16A7 or SLC16A3 or SLC16A4 or SLC16A5

497. HMR_6026
   AKG [cytosol] + L-lactate [extracellular] -> AKG [extracellular] + L-lactate [cytosol]
   Genes: SLC16A7 or SLC16A3 or SLC16A4 or SLC16A5

498. (reversible) (HMR_6024_REV)
   AKG [extracellular] + propanoate [cytosol] -> AKG [cytosol] + propanoate [extracellular]
   Genes: SLC16A7 or SLC16A3 or SLC16A4 or SLC16A5

499. HMR_6027
   AKG [cytosol] + butyrate [extracellular] -> AKG [extracellular] + butyrate [cytosol]
   Genes: SLC16A7 or SLC16A3 or SLC16A4 or SLC16A5

500. (reversible) (HMR_6025_REV)
   acetoacetate [cytosol] + AKG [extracellular] -> acetoacetate [extracellular] + AKG [cytosol]
   Genes: SLC16A7 or SLC16A3 or SLC16A4 or SLC16A5

501. (reversible) (HMR_6003_REV)
   acetoacetate [extracellular] + propanoate [cytosol] -> acetoacetate [cytosol] + propanoate [extracellular]
   Genes: SLC16A7 or SLC16A3 or SLC16A4 or SLC16A5

502. (reversible) (HMR_6004_REV)
   acetoacetate [cytosol] + L-lactate [extracellular] -> acetoacetate [extracellular] + L-lactate [cytosol]
   Genes: SLC16A7 or SLC16A3 or SLC16A4 or SLC16A5

503. (reversible) (HMR_6005_REV)
   acetoacetate [extracellular] + retinoate [cytosol] -> acetoacetate [cytosol] + retinoate [extracellular]
   Genes: SLC16A7 or SLC16A3 or SLC16A4 or SLC16A5

504. HMR_6040
   formate [cytosol] + retinoate [extracellular] -> formate [extracellular] + retinoate [cytosol]
   Genes: SLC16A7 or SLC16A3 or SLC16A4 or SLC16A5

505. HMR_6038
   formate [extracellular] + L-lactate [cytosol] -> formate [cytosol] + L-lactate [extracellular]
   Genes: SLC16A7 or SLC16A3 or SLC16A4 or SLC16A5

506. HMR_6016
   formate [cytosol] + pyruvate [extracellular] -> formate [extracellular] + pyruvate [cytosol]
   Genes: SLC16A7 or SLC16A3 or SLC16A4 or SLC16A5

507. HMR_6039
   butyrate [cytosol] + formate [extracellular] -> butyrate [extracellular] + formate [cytosol]
   Genes: SLC16A7 or SLC16A3 or SLC16A4 or SLC16A5

508. HMR_6048
   butyrate [extracellular] + L-lactate [cytosol] -> butyrate [cytosol] + L-lactate [extracellular]
   Genes: SLC16A7 or SLC16A3 or SLC16A4 or SLC16A5

509. HMR_6019
   butyrate [cytosol] + pyruvate [extracellular] -> butyrate [extracellular] + pyruvate [cytosol]
   Genes: SLC16A7 or SLC16A3 or SLC16A4 or SLC16A5

510. (reversible) (HMR_6019_REV)
   butyrate [extracellular] + pyruvate [cytosol] -> butyrate [cytosol] + pyruvate [extracellular]
   Genes: SLC16A7 or SLC16A3 or SLC16A4 or SLC16A5

511. HMR_6043
   butyrate [cytosol] + propanoate [extracellular] -> butyrate [extracellular] + propanoate [cytosol]
   Genes: SLC16A7 or SLC16A3 or SLC16A4 or SLC16A5

512. (reversible) (HMR_6039_REV)
   butyrate [extracellular] + formate [cytosol] -> butyrate [cytosol] + formate [extracellular]
   Genes: SLC16A7 or SLC16A3 or SLC16A4 or SLC16A5

513. HMR_6051
   butyrate [cytosol] + retinoate [extracellular] -> butyrate [extracellular] + retinoate [cytosol]
   Genes: SLC16A7 or SLC16A3 or SLC16A4 or SLC16A5

514. (reversible) (HMR_6043_REV)
   butyrate [extracellular] + propanoate [cytosol] -> butyrate [cytosol] + propanoate [extracellular]
   Genes: SLC16A7 or SLC16A3 or SLC16A4 or SLC16A5

515. (reversible) (HMR_6027_REV)
   AKG [extracellular] + butyrate [cytosol] -> AKG [cytosol] + butyrate [extracellular]
   Genes: SLC16A7 or SLC16A3 or SLC16A4 or SLC16A5

516. HMR_4851
   AKG [cytosol] + succinate [mitochondria] -> AKG [mitochondria] + succinate [cytosol]
   Genes: SLC25A10

517. HMR_6289
   AKG [mitochondria] + H+ [cytosol] + isocitrate [cytosol] -> AKG [cytosol] + H+ [mitochondria] + isocitrate [mitochondria]
   Genes: SLC25A1

518. HMR_4852
   AKG [cytosol] + malate [mitochondria] -> AKG [mitochondria] + malate [cytosol]
   Genes: SLC25A11

519. HMR_6293
   AKG [mitochondria] + cis-aconitate [cytosol] + H+ [cytosol] -> AKG [cytosol] + cis-aconitate [mitochondria] + H+ [mitochondria]
   Genes: SLC25A1

520. HMR_6330
   AKG [cytosol] + Pi [mitochondria] -> AKG [mitochondria] + Pi [cytosol]
   Genes: SLC25A10

521. (reversible) (HMR_4851_REV)
   AKG [mitochondria] + succinate [cytosol] -> AKG [cytosol] + succinate [mitochondria]
   Genes: SLC25A10

522. HMR_6391
   AKG [cytosol] + GSH [mitochondria] -> AKG [mitochondria] + GSH [cytosol]
   Genes: SLC25A11

523. (reversible) (HMR_4852_REV)
   AKG [mitochondria] + malate [cytosol] -> AKG [cytosol] + malate [mitochondria]
   Genes: SLC25A11

524. HMR_0713
   AKG [cytosol] + isocitrate [peroxisome] -> AKG [peroxisome] + isocitrate [cytosol]
   Genes: HIF1A

525. HMR_6290
   H+ [cytosol] + isocitrate [cytosol] + succinate [mitochondria] -> H+ [mitochondria] + isocitrate [mitochondria] + succinate [cytosol]
   Genes: SLC25A1

526. HMR_6277
   cis-aconitate [cytosol] + isocitrate [mitochondria] -> cis-aconitate [mitochondria] + isocitrate [cytosol]
   Genes: SLC25A1

527. HMR_6298
   cis-aconitate [mitochondria] + PEP [cytosol] -> cis-aconitate [cytosol] + PEP [mitochondria]
   Genes: SLC25A1

528. HMR_6276
   cis-aconitate [cytosol] + citrate [mitochondria] -> cis-aconitate [mitochondria] + citrate [cytosol]
   Genes: SLC25A1

529. Mitochondrial Carrier (Mc) Tcdb:2.A.29.7.2 (r2377)
   AKG [cytosol] + cis-aconitate [mitochondria] -> AKG [mitochondria] + cis-aconitate [cytosol]
   Genes: SLC25A1

530. (reversible) (HMR_6330_REV)
   AKG [mitochondria] + Pi [cytosol] -> AKG [cytosol] + Pi [mitochondria]
   Genes: SLC25A10

531. Mitochondrial Carrier (Mc) Tcdb:2.A.29.7.2 (r1147)
   AKG [cytosol] + isocitrate [mitochondria] -> AKG [mitochondria] + isocitrate [cytosol]
   Genes: SLC25A1

532. (reversible) (HMR_6391_REV)
   AKG [mitochondria] + GSH [cytosol] -> AKG [cytosol] + GSH [mitochondria]
   Genes: SLC25A11

533. Mitochondrial Carrier (Mc) Tcdb:2.A.29.7.2 (r2373)
   AKG [cytosol] + citrate [mitochondria] -> AKG [mitochondria] + citrate [cytosol]
   Genes: SLC25A1

534. Mitochondrial Carrier (Mc) Tcdb:2.A.29.7.2 (reversible) (r1147_REV)
   AKG [mitochondria] + isocitrate [cytosol] -> AKG [cytosol] + isocitrate [mitochondria]
   Genes: SLC25A1

535. (reversible) (HMR_6030_REV)
   2-hydroxybutyrate [extracellular] + AKG [cytosol] -> 2-hydroxybutyrate [cytosol] + AKG [extracellular]
   Genes: SLC16A7 or SLC16A3 or SLC16A4 or SLC16A5

536. (reversible) (HMR_6026_REV)
   AKG [extracellular] + L-lactate [cytosol] -> AKG [cytosol] + L-lactate [extracellular]
   Genes: SLC16A7 or SLC16A3 or SLC16A4 or SLC16A5

537. HMR_5998
   H+ [extracellular] + L-lactate [extracellular] -> H+ [cytosol] + L-lactate [cytosol]
   Genes: SLC16A7 or SLC16A3 or SLC16A4 or SLC16A5

538. HMR_6018
   L-lactate [cytosol] + pyruvate [extracellular] -> L-lactate [extracellular] + pyruvate [cytosol]
   Genes: SLC16A7 or SLC16A3 or SLC16A4 or SLC16A5

539. (reversible) (HMR_6018_REV)
   L-lactate [extracellular] + pyruvate [cytosol] -> L-lactate [cytosol] + pyruvate [extracellular]
   Genes: SLC16A7 or SLC16A3 or SLC16A4 or SLC16A5

540. HMR_6042
   L-lactate [cytosol] + propanoate [extracellular] -> L-lactate [extracellular] + propanoate [cytosol]
   Genes: SLC16A7 or SLC16A3 or SLC16A4 or SLC16A5

541. (reversible) (HMR_6038_REV)
   formate [cytosol] + L-lactate [extracellular] -> formate [extracellular] + L-lactate [cytosol]
   Genes: SLC16A7 or SLC16A3 or SLC16A4 or SLC16A5

542. (reversible) (HMR_6016_REV)
   formate [extracellular] + pyruvate [cytosol] -> formate [cytosol] + pyruvate [extracellular]
   Genes: SLC16A7 or SLC16A3 or SLC16A4 or SLC16A5

543. HMR_6037
   formate [cytosol] + propanoate [extracellular] -> formate [extracellular] + propanoate [cytosol]
   Genes: SLC16A7 or SLC16A3 or SLC16A4 or SLC16A5

544. (reversible) (HMR_6037_REV)
   formate [extracellular] + propanoate [cytosol] -> formate [cytosol] + propanoate [extracellular]
   Genes: SLC16A7 or SLC16A3 or SLC16A4 or SLC16A5

545. HMR_8670
   2 chloride [extracellular] + formate [cytosol] -> 2 chloride [cytosol] + formate [extracellular]
   Genes: SLC26A6

546. HMR_5990
   chloride [cytosol] + K+ [cytosol] -> chloride [extracellular] + K+ [extracellular]
   Genes: SLC12A7 or SLC12A4 or SLC12A6

547. HMR_4956
   2 chloride [extracellular] + K+ [extracellular] + Na+ [extracellular] -> 2 chloride [cytosol] + K+ [cytosol] + Na+ [cytosol]
   Genes: SLC12A2

548. Bicarbonate Transport (HCl/ (Hcl/NaHCO3 Exchange) (NAHCO3_HCLt)
   chloride [cytosol] + H+ [cytosol] + HCO3- [extracellular] + Na+ [extracellular] -> chloride [extracellular] + H+ [extracellular] + HCO3- [cytosol] + Na+ [cytosol]
   Genes: SLC4A8

549. HMR_5454
   chloride [extracellular] + 2 Na+ [extracellular] + taurine [extracellular] -> chloride [cytosol] + 2 Na+ [cytosol] + taurine [cytosol]
   Genes: SLC6A6

550. HMR_5455
   chloride [extracellular] + glycine [extracellular] + 2 Na+ [extracellular] -> chloride [cytosol] + glycine [cytosol] + 2 Na+ [cytosol]
   Genes: SLC6A9 or SLC6A14

551. HMR_5460
   glycine [cytosol] + serine [extracellular] -> glycine [extracellular] + serine [cytosol]
   Genes: SLC7A5 or SLC3A2

552. HMR_5076
   glycine [extracellular] -> glycine [cytosol]
   Genes: SLC7A2 or SLC7A5 or SLC36A1 or SLC7A1 or SLC43A1 or SLC7A7 or SLC43A2

553. HMR_5461
   glycine [cytosol] + methionine [extracellular] -> glycine [extracellular] + methionine [cytosol]
   Genes: SLC7A5

554. HMR_5320
   glycine [extracellular] + Na+ [extracellular] -> glycine [cytosol] + Na+ [cytosol]
   Genes: SLC38A1 or SLC38A2 or SLC38A4 or SLC6A14

555. HMR_5462
   glycine [cytosol] + tryptophan [extracellular] -> glycine [extracellular] + tryptophan [cytosol]
   Genes: SLC7A5

556. HMR_5458
   alanine [cytosol] + glycine [extracellular] -> alanine [extracellular] + glycine [cytosol]
   Genes: SLC7A5 or SLC3A2

557. HMR_5077
   alanine [extracellular] -> alanine [cytosol]
   Genes: SLC7A2 or SLC7A5 or SLC36A1 or SLC7A1 or SLC43A1 or SLC7A7 or SLC43A2

558. HMR_5473
   alanine [cytosol] + glutamine [extracellular] -> alanine [extracellular] + glutamine [cytosol]
   Genes: SLC7A5 or SLC3A2

559. HMR_5305
   alanine [extracellular] + Na+ [extracellular] -> alanine [cytosol] + Na+ [cytosol]
   Genes: SLC7A2 or SLC1A5 or SLC38A1 or SLC1A4 or SLC38A2 or SLC38A4 or SLC7A1 or SLC6A14

560. HMR_5474
   alanine [cytosol] + serine [extracellular] -> alanine [extracellular] + serine [cytosol]
   Genes: SLC7A5

561. HMR_5307
   alanine [extracellular] + H+ [cytosol] + 2 Na+ [extracellular] -> alanine [cytosol] + H+ [extracellular] + 2 Na+ [cytosol]
   Genes: SLC38A5

562. HMR_5475
   alanine [cytosol] + methionine [extracellular] -> alanine [extracellular] + methionine [cytosol]
   Genes: SLC7A5

563. HMR_5602
   alanine [extracellular] + glycine [cytosol] + Na+ [extracellular] -> alanine [cytosol] + glycine [extracellular] + Na+ [cytosol]
   Genes: SLC7A6 or SLC7A5

564. HMR_5476
   alanine [cytosol] + tryptophan [extracellular] -> alanine [extracellular] + tryptophan [cytosol]
   Genes: SLC7A5

565. HMR_5603
   alanine [extracellular] + glutamine [cytosol] + Na+ [extracellular] -> alanine [cytosol] + glutamine [extracellular] + Na+ [cytosol]
   Genes: SLC7A6 or SLC1A5

566. HMR_5477
   alanine [cytosol] + phenylalanine [extracellular] -> alanine [extracellular] + phenylalanine [cytosol]
   Genes: SLC7A5

567. HMR_5604
   alanine [extracellular] + Na+ [extracellular] + serine [cytosol] -> alanine [cytosol] + Na+ [cytosol] + serine [extracellular]
   Genes: SLC7A6 or SLC1A5 or SLC1A4

568. HMR_5478
   alanine [cytosol] + tyrosine [extracellular] -> alanine [extracellular] + tyrosine [cytosol]
   Genes: SLC7A5

569. HMR_5605
   alanine [extracellular] + methionine [cytosol] + Na+ [extracellular] -> alanine [cytosol] + methionine [extracellular] + Na+ [cytosol]
   Genes: SLC7A6 or SLC7A5

570. HMR_5479
   alanine [cytosol] + cysteine [extracellular] -> alanine [extracellular] + cysteine [cytosol]
   Genes: SLC7A5

571. HMR_5606
   alanine [extracellular] + Na+ [extracellular] + tryptophan [cytosol] -> alanine [cytosol] + Na+ [cytosol] + tryptophan [extracellular]
   Genes: SLC7A6 or SLC7A5

572. HMR_5480
   alanine [cytosol] + leucine [extracellular] -> alanine [extracellular] + leucine [cytosol]
   Genes: SLC7A5

573. HMR_5607
   alanine [extracellular] + Na+ [extracellular] + phenylalanine [cytosol] -> alanine [cytosol] + Na+ [cytosol] + phenylalanine [extracellular]
   Genes: SLC7A6 or SLC7A5

574. HMR_5481
   alanine [cytosol] + proline [extracellular] -> alanine [extracellular] + proline [cytosol]
   Genes: SLC7A5

575. HMR_5608
   alanine [extracellular] + Na+ [extracellular] + tyrosine [cytosol] -> alanine [cytosol] + Na+ [cytosol] + tyrosine [extracellular]
   Genes: SLC7A6 or SLC7A5

576. HMR_5482
   alanine [cytosol] + asparagine [extracellular] -> alanine [extracellular] + asparagine [cytosol]
   Genes: SLC7A5

577. HMR_5609
   alanine [extracellular] + cysteine [cytosol] + Na+ [extracellular] -> alanine [cytosol] + cysteine [extracellular] + Na+ [cytosol]
   Genes: SLC7A6 or SLC1A5 or SLC1A4

578. HMR_5483
   alanine [cytosol] + valine [extracellular] -> alanine [extracellular] + valine [cytosol]
   Genes: SLC7A5

579. HMR_5610
   alanine [extracellular] + leucine [cytosol] + Na+ [extracellular] -> alanine [cytosol] + leucine [extracellular] + Na+ [cytosol]
   Genes: SLC7A6 or SLC7A5

580. HMR_5484
   alanine [cytosol] + threonine [extracellular] -> alanine [extracellular] + threonine [cytosol]
   Genes: SLC7A5

581. HMR_5611
   alanine [extracellular] + Na+ [extracellular] + proline [cytosol] -> alanine [cytosol] + Na+ [cytosol] + proline [extracellular]
   Genes: SLC7A6 or SLC7A5

582. HMR_5485
   alanine [cytosol] + homoserine [extracellular] -> alanine [extracellular] + homoserine [cytosol]
   Genes: SLC7A5

583. HMR_5612
   alanine [extracellular] + asparagine [cytosol] + Na+ [extracellular] -> alanine [cytosol] + asparagine [extracellular] + Na+ [cytosol]
   Genes: SLC7A6 or SLC1A5

584. HMR_5486
   alanine [cytosol] + isoleucine [extracellular] -> alanine [extracellular] + isoleucine [cytosol]
   Genes: SLC7A5

585. HMR_5613
   alanine [extracellular] + Na+ [extracellular] + valine [cytosol] -> alanine [cytosol] + Na+ [cytosol] + valine [extracellular]
   Genes: SLC7A6 or SLC7A5

586. HMR_5587
   alanine [cytosol] + glycine [extracellular] + Na+ [extracellular] -> alanine [extracellular] + glycine [cytosol] + Na+ [cytosol]
   Genes: SLC7A6 or SLC7A5

587. HMR_5614
   alanine [extracellular] + Na+ [extracellular] + threonine [cytosol] -> alanine [cytosol] + Na+ [cytosol] + threonine [extracellular]
   Genes: SLC7A6 or SLC1A5 or SLC1A4

588. HMR_5618
   alanine [cytosol] + glutamine [extracellular] + Na+ [extracellular] -> alanine [extracellular] + glutamine [cytosol] + Na+ [cytosol]
   Genes: SLC7A6 or SLC1A5

589. HMR_5615
   alanine [extracellular] + homoserine [cytosol] + Na+ [extracellular] -> alanine [cytosol] + homoserine [extracellular] + Na+ [cytosol]
   Genes: SLC7A6 or SLC7A5

590. HMR_5633
   alanine [cytosol] + Na+ [extracellular] + serine [extracellular] -> alanine [extracellular] + Na+ [cytosol] + serine [cytosol]
   Genes: SLC7A6 or SLC1A5 or SLC1A4

591. HMR_5616
   alanine [extracellular] + isoleucine [cytosol] + Na+ [extracellular] -> alanine [cytosol] + isoleucine [extracellular] + Na+ [cytosol]
   Genes: SLC7A6 or SLC7A5

592. HMR_5648
   alanine [cytosol] + methionine [extracellular] + Na+ [extracellular] -> alanine [extracellular] + methionine [cytosol] + Na+ [cytosol]
   Genes: SLC7A6 or SLC7A5

593. HMR_5832
   alanine [extracellular] + lysine [cytosol] + Na+ [extracellular] -> alanine [cytosol] + lysine [extracellular] + Na+ [cytosol]
   Genes: SLC7A6

594. HMR_5663
   alanine [cytosol] + Na+ [extracellular] + tryptophan [extracellular] -> alanine [extracellular] + Na+ [cytosol] + tryptophan [cytosol]
   Genes: SLC7A6 or SLC7A5

595. HMR_5833
   alanine [extracellular] + arginine [cytosol] + Na+ [extracellular] -> alanine [cytosol] + arginine [extracellular] + Na+ [cytosol]
   Genes: SLC7A6

596. HMR_5678
   alanine [cytosol] + Na+ [extracellular] + phenylalanine [extracellular] -> alanine [extracellular] + Na+ [cytosol] + phenylalanine [cytosol]
   Genes: SLC7A6

597. HMR_5834
   alanine [extracellular] + Na+ [extracellular] + ornithine [cytosol] -> alanine [cytosol] + Na+ [cytosol] + ornithine [extracellular]
   Genes: SLC7A6

598. HMR_5693
   alanine [cytosol] + Na+ [extracellular] + tyrosine [extracellular] -> alanine [extracellular] + Na+ [cytosol] + tyrosine [cytosol]
   Genes: SLC7A6

599. HMR_5835
   alanine [extracellular] + histidine [cytosol] + Na+ [extracellular] -> alanine [cytosol] + histidine [extracellular] + Na+ [cytosol]
   Genes: SLC7A6

600. HMR_5708
   alanine [cytosol] + cysteine [extracellular] + Na+ [extracellular] -> alanine [extracellular] + cysteine [cytosol] + Na+ [cytosol]
   Genes: SLC7A6 or SLC1A5 or SLC1A4

601. HMR_5836
   alanine [extracellular] + citrulline [cytosol] + Na+ [extracellular] -> alanine [cytosol] + citrulline [extracellular] + Na+ [cytosol]
   Genes: SLC7A6

602. HMR_5723
   alanine [cytosol] + leucine [extracellular] + Na+ [extracellular] -> alanine [extracellular] + leucine [cytosol] + Na+ [cytosol]
   Genes: SLC7A6

603. HMR_6372
   alanine [extracellular] + H+ [extracellular] -> alanine [cytosol] + H+ [cytosol]
   Genes: SLC36A1 or SLC36A4

604. HMR_5738
   alanine [cytosol] + Na+ [extracellular] + proline [extracellular] -> alanine [extracellular] + Na+ [cytosol] + proline [cytosol]
   Genes: SLC7A6

605. HMR_9591
   alanine [extracellular] + chloride [extracellular] + 2 Na+ [extracellular] -> alanine [cytosol] + chloride [cytosol] + 2 Na+ [cytosol]
   Genes: SLC6A9 or SLC6A14

606. HMR_5753
   alanine [cytosol] + asparagine [extracellular] + Na+ [extracellular] -> alanine [extracellular] + asparagine [cytosol] + Na+ [cytosol]
   Genes: SLC7A6 or SLC1A5

607. HMR 9605 (HMR_9605)
   alanine [extracellular] + H+ [cytosol] + Na+ [extracellular] -> alanine [cytosol] + H+ [extracellular] + Na+ [cytosol]
   Genes: SLC38A5

608. HMR_5768
   alanine [cytosol] + Na+ [extracellular] + valine [extracellular] -> alanine [extracellular] + Na+ [cytosol] + valine [cytosol]
   Genes: SLC7A6

609. Transport of Alanine by Y+Lat1 Or Y+Lat2 with Symporter of H (ALAyLATthc)
   alanine [extracellular] + arginine [cytosol] + H+ [extracellular] -> alanine [cytosol] + arginine [extracellular] + H+ [cytosol]
   Genes: (SLC7A6 and SLC3A2) or (SLC7A7 and SLC3A2)

610. HMR_5783
   alanine [cytosol] + Na+ [extracellular] + threonine [extracellular] -> alanine [extracellular] + Na+ [cytosol] + threonine [cytosol]
   Genes: SLC7A6 or SLC1A5 or SLC1A4

611. Transport of Hydroxy-Proline (4HPROLTASCT1)
   alanine [extracellular] + Na+ [extracellular] + trans-4-hydroxy-L-proline [cytosol] -> alanine [cytosol] + Na+ [cytosol] + trans-4-hydroxy-L-proline [extracellular]
   Genes: SLC1A4

612. HMR_5798
   alanine [cytosol] + homoserine [extracellular] + Na+ [extracellular] -> alanine [extracellular] + homoserine [cytosol] + Na+ [cytosol]
   Genes: SLC7A6

613. (reversible) (HMR_5458_REV)
   alanine [extracellular] + glycine [cytosol] -> alanine [cytosol] + glycine [extracellular]
   Genes: SLC7A5 or SLC3A2

614. HMR_5813
   alanine [cytosol] + isoleucine [extracellular] + Na+ [extracellular] -> alanine [extracellular] + isoleucine [cytosol] + Na+ [cytosol]
   Genes: SLC7A6

615. (reversible) (HMR_5473_REV)
   alanine [extracellular] + glutamine [cytosol] -> alanine [cytosol] + glutamine [extracellular]
   Genes: SLC7A5 or SLC3A2

616. L-Alanine Reversible Transport via Proton Symport, Lysosomal (reversible) (ALAt2rL_REV)
   alanine [cytosol] + H+ [cytosol] -> alanine [lysosome] + H+ [lysosome]
   Genes: SLC36A1

617. HMR_5064
   alanine [lysosome] -> alanine [cytosol]
   Genes: SLC36A1

618. Hydrolysis of Alanylalanine (reversible) (No1) (ALAALACNc_REVNo1)
   2 alanine [cytosol] + 4.4803e-06 prot_Q96KP4 [extracellular] -> H2O [cytosol] + D-Alanyl-D-Alanine [cytosol]
   Genes: CNDP2

619. Hydrolysis of Alanylalanine (No1) (ALAALACNcNo1)
   H2O [cytosol] + D-Alanyl-D-Alanine [cytosol] + 4.4803e-06 prot_Q96KP4 [extracellular] -> 2 alanine [cytosol]
   Genes: CNDP2

620. L-Alanine Reversible Transport via Proton Symport, Lysosomal (ALAt2rL)
   alanine [lysosome] + H+ [lysosome] -> alanine [cytosol] + H+ [cytosol]
   Genes: SLC36A1

621. HMR_5308
   glutamine [extracellular] + Na+ [extracellular] -> glutamine [cytosol] + Na+ [cytosol]
   Genes: SLC1A5 or SLC38A1 or SLC38A2 or SLC38A4 or SLC6A14

622. HMR_5078
   glutamine [cytosol] -> glutamine [extracellular]
   Genes: SLC7A2 or SLC7A5 or SLC36A1 or SLC7A1 or SLC43A1 or SLC7A7 or SLC43A2

623. HMR_5310
   glutamine [extracellular] + H+ [cytosol] + 2 Na+ [extracellular] -> glutamine [cytosol] + H+ [extracellular] + 2 Na+ [cytosol]
   Genes: SLC38A5

624. HMR_5459
   glutamine [cytosol] + glycine [extracellular] -> glutamine [extracellular] + glycine [cytosol]
   Genes: SLC7A5

625. HMR_5492
   cysteine [cytosol] + glutamine [extracellular] -> cysteine [extracellular] + glutamine [cytosol]
   Genes: SLC7A5 and SLC3A2

626. HMR_5084
   cysteine [extracellular] -> cysteine [cytosol]
   Genes: SLC7A2 or SLC7A5 or SLC36A1 or SLC7A1 or SLC43A1 or SLC7A7 or SLC43A2

627. HMR_5465
   cysteine [cytosol] + glycine [extracellular] -> cysteine [extracellular] + glycine [cytosol]
   Genes: SLC7A5

628. HMR_5552
   asparagine [cytosol] + cysteine [extracellular] -> asparagine [extracellular] + cysteine [cytosol]
   Genes: SLC7A5

629. HMR_5088
   asparagine [extracellular] -> asparagine [cytosol]
   Genes: SLC7A2 or SLC7A5 or SLC36A1 or SLC7A1 or SLC43A1 or SLC7A7 or SLC43A2

630. HMR_5468
   asparagine [cytosol] + glycine [extracellular] -> asparagine [extracellular] + glycine [cytosol]
   Genes: SLC7A5

631. HMR_5311
   asparagine [extracellular] + Na+ [extracellular] -> asparagine [cytosol] + Na+ [cytosol]
   Genes: SLC38A1 or SLC38A2 or SLC38A4 or SLC6A14

632. HMR_5495
   asparagine [cytosol] + glutamine [extracellular] -> asparagine [extracellular] + glutamine [cytosol]
   Genes: SLC7A5

633. HMR_5313
   asparagine [extracellular] + H+ [cytosol] + 2 Na+ [extracellular] -> asparagine [cytosol] + H+ [extracellular] + 2 Na+ [cytosol]
   Genes: SLC38A5

634. HMR_5507
   asparagine [cytosol] + serine [extracellular] -> asparagine [extracellular] + serine [cytosol]
   Genes: SLC7A5

635. HMR_5752
   asparagine [extracellular] + glycine [cytosol] + Na+ [extracellular] -> asparagine [cytosol] + glycine [extracellular] + Na+ [cytosol]
   Genes: SLC7A6

636. HMR_5518
   asparagine [cytosol] + methionine [extracellular] -> asparagine [extracellular] + methionine [cytosol]
   Genes: SLC7A5

637. HMR_5754
   asparagine [extracellular] + glutamine [cytosol] + Na+ [extracellular] -> asparagine [cytosol] + glutamine [extracellular] + Na+ [cytosol]
   Genes: SLC7A6 or SLC1A5

638. HMR_5528
   asparagine [cytosol] + tryptophan [extracellular] -> asparagine [extracellular] + tryptophan [cytosol]
   Genes: SLC7A5 or ABCA1

639. HMR_5755
   asparagine [extracellular] + Na+ [extracellular] + serine [cytosol] -> asparagine [cytosol] + Na+ [cytosol] + serine [extracellular]
   Genes: SLC7A6 or SLC1A5

640. HMR_5537
   asparagine [cytosol] + phenylalanine [extracellular] -> asparagine [extracellular] + phenylalanine [cytosol]
   Genes: SLC7A5 or ABCA1

641. HMR_5756
   asparagine [extracellular] + methionine [cytosol] + Na+ [extracellular] -> asparagine [cytosol] + methionine [extracellular] + Na+ [cytosol]
   Genes: SLC7A6

642. HMR_5545
   asparagine [cytosol] + tyrosine [extracellular] -> asparagine [extracellular] + tyrosine [cytosol]
   Genes: SLC7A5

643. HMR_5757
   asparagine [extracellular] + Na+ [extracellular] + tryptophan [cytosol] -> asparagine [cytosol] + Na+ [cytosol] + tryptophan [extracellular]
   Genes: SLC7A6

644. HMR_5558
   asparagine [cytosol] + leucine [extracellular] -> asparagine [extracellular] + leucine [cytosol]
   Genes: SLC7A5

645. HMR_5758
   asparagine [extracellular] + Na+ [extracellular] + phenylalanine [cytosol] -> asparagine [cytosol] + Na+ [cytosol] + phenylalanine [extracellular]
   Genes: SLC7A6

646. HMR_5563
   asparagine [cytosol] + proline [extracellular] -> asparagine [extracellular] + proline [cytosol]
   Genes: SLC7A5

647. HMR_5759
   asparagine [extracellular] + Na+ [extracellular] + tyrosine [cytosol] -> asparagine [cytosol] + Na+ [cytosol] + tyrosine [extracellular]
   Genes: SLC7A6

648. HMR_5568
   asparagine [cytosol] + valine [extracellular] -> asparagine [extracellular] + valine [cytosol]
   Genes: SLC7A5

649. HMR_5760
   asparagine [extracellular] + cysteine [cytosol] + Na+ [extracellular] -> asparagine [cytosol] + cysteine [extracellular] + Na+ [cytosol]
   Genes: SLC7A6 or SLC1A5

650. HMR_5569
   asparagine [cytosol] + threonine [extracellular] -> asparagine [extracellular] + threonine [cytosol]
   Genes: SLC7A5

651. HMR_5761
   asparagine [extracellular] + leucine [cytosol] + Na+ [extracellular] -> asparagine [cytosol] + leucine [extracellular] + Na+ [cytosol]
   Genes: SLC7A6

652. HMR_5570
   asparagine [cytosol] + homoserine [extracellular] -> asparagine [extracellular] + homoserine [cytosol]
   Genes: SLC7A5

653. HMR_5762
   asparagine [extracellular] + Na+ [extracellular] + proline [cytosol] -> asparagine [cytosol] + Na+ [cytosol] + proline [extracellular]
   Genes: SLC7A6

654. HMR_5571
   asparagine [cytosol] + isoleucine [extracellular] -> asparagine [extracellular] + isoleucine [cytosol]
   Genes: SLC7A5

655. HMR_5763
   asparagine [extracellular] + Na+ [extracellular] + valine [cytosol] -> asparagine [cytosol] + Na+ [cytosol] + valine [extracellular]
   Genes: SLC7A6

656. HMR_5597
   asparagine [cytosol] + glycine [extracellular] + Na+ [extracellular] -> asparagine [extracellular] + glycine [cytosol] + Na+ [cytosol]
   Genes: SLC7A6 or SLC7A5

657. HMR_5764
   asparagine [extracellular] + Na+ [extracellular] + threonine [cytosol] -> asparagine [cytosol] + Na+ [cytosol] + threonine [extracellular]
   Genes: SLC7A6 or SLC1A5

658. HMR_5627
   asparagine [cytosol] + glutamine [extracellular] + Na+ [extracellular] -> asparagine [extracellular] + glutamine [cytosol] + Na+ [cytosol]
   Genes: SLC7A6 or SLC1A5

659. HMR_5765
   asparagine [extracellular] + homoserine [cytosol] + Na+ [extracellular] -> asparagine [cytosol] + homoserine [extracellular] + Na+ [cytosol]
   Genes: SLC7A6

660. HMR_5642
   asparagine [cytosol] + Na+ [extracellular] + serine [extracellular] -> asparagine [extracellular] + Na+ [cytosol] + serine [cytosol]
   Genes: SLC7A6 or SLC1A5

661. HMR_5766
   asparagine [extracellular] + isoleucine [cytosol] + Na+ [extracellular] -> asparagine [cytosol] + isoleucine [extracellular] + Na+ [cytosol]
   Genes: SLC7A6

662. HMR_5657
   asparagine [cytosol] + methionine [extracellular] + Na+ [extracellular] -> asparagine [extracellular] + methionine [cytosol] + Na+ [cytosol]
   Genes: SLC7A6 or SLC7A5

663. HMR_5882
   asparagine [extracellular] + lysine [cytosol] + Na+ [extracellular] -> asparagine [cytosol] + lysine [extracellular] + Na+ [cytosol]
   Genes: SLC7A6

664. HMR_5672
   asparagine [cytosol] + Na+ [extracellular] + tryptophan [extracellular] -> asparagine [extracellular] + Na+ [cytosol] + tryptophan [cytosol]
   Genes: SLC7A6 or SLC7A5

665. HMR_5883
   arginine [cytosol] + asparagine [extracellular] + Na+ [extracellular] -> arginine [extracellular] + asparagine [cytosol] + Na+ [cytosol]
   Genes: SLC7A6

666. HMR_5068
   arginine [extracellular] -> arginine [cytosol]
   Genes: SLC7A2 or SLC38A4 or SLC7A1

667. HMR_5578
   arginine [cytosol] + lysine [extracellular] -> arginine [extracellular] + lysine [cytosol]
   Genes: SLC7A6 or SLC7A5 or SLC3A2

668. HMR_9592
   arginine [extracellular] + chloride [extracellular] + 2 Na+ [extracellular] -> arginine [cytosol] + chloride [cytosol] + 2 Na+ [cytosol]
   Genes: SLC6A9 or SLC6A14

669. HMR_5582
   arginine [cytosol] + ornithine [extracellular] -> arginine [extracellular] + ornithine [cytosol]
   Genes: SLC7A6 or SLC7A5

670. Putrescine Export via Putrescine/Arginine Exchanger (PTRCARGte), EC 3.6.3.44
   arginine [extracellular] + putrescine [cytosol] -> arginine [cytosol] + putrescine [extracellular]
   Genes: SLC7A7 and SLC3A2

671. HMR_5583
   arginine [cytosol] + histidine [extracellular] -> arginine [extracellular] + histidine [cytosol]
   Genes: SLC7A6 or SLC7A5

672. Transport by Y+Lat-2 into Extracellular Space (ARGN1ASPMDte)
   arginine [extracellular] + N1-acetylspermidine [cytosol] -> arginine [cytosol] + N1-acetylspermidine [extracellular]
   Genes: SLC7A6 and SLC3A2

673. HMR_5584
   arginine [cytosol] + citrulline [extracellular] -> arginine [extracellular] + citrulline [cytosol]
   Genes: SLC7A6 or SLC7A5

674. (reversible) (HMR_5578_REV)
   arginine [extracellular] + lysine [cytosol] -> arginine [cytosol] + lysine [extracellular]
   Genes: SLC7A6 or SLC7A5 or SLC3A2

675. HMR_5828
   arginine [cytosol] + glycine [extracellular] + Na+ [extracellular] -> arginine [extracellular] + glycine [cytosol] + Na+ [cytosol]
   Genes: SLC7A6

676. (reversible) (HMR_5582_REV)
   arginine [extracellular] + ornithine [cytosol] -> arginine [cytosol] + ornithine [extracellular]
   Genes: SLC7A6 or SLC7A5

677. HMR_5838
   arginine [cytosol] + glutamine [extracellular] + Na+ [extracellular] -> arginine [extracellular] + glutamine [cytosol] + Na+ [cytosol]
   Genes: SLC7A6

678. (reversible) (HMR_5583_REV)
   arginine [extracellular] + histidine [cytosol] -> arginine [cytosol] + histidine [extracellular]
   Genes: SLC7A6 or SLC7A5

679. HMR_5843
   arginine [cytosol] + Na+ [extracellular] + serine [extracellular] -> arginine [extracellular] + Na+ [cytosol] + serine [cytosol]
   Genes: SLC7A6

680. (reversible) (HMR_5584_REV)
   arginine [extracellular] + citrulline [cytosol] -> arginine [cytosol] + citrulline [extracellular]
   Genes: SLC7A6 or SLC7A5

681. HMR_5848
   arginine [cytosol] + methionine [extracellular] + Na+ [extracellular] -> arginine [extracellular] + methionine [cytosol] + Na+ [cytosol]
   Genes: SLC7A6

682. HMR_5073
   methionine [cytosol] -> methionine [extracellular]
   Genes: SLC7A2 or SLC7A5 or SLC36A1 or SLC7A1 or SLC43A1 or SLC7A7 or SLC43A2

683. HMR_5324
   methionine [extracellular] + Na+ [extracellular] -> methionine [cytosol] + Na+ [cytosol]
   Genes: SLC38A1 or SLC38A2 or SLC38A4 or SLC22A5 or SLC6A14

684. HMR_5500
   methionine [cytosol] + serine [extracellular] -> methionine [extracellular] + serine [cytosol]
   Genes: SLC7A5

685. HMR_5488
   glutamine [cytosol] + methionine [extracellular] -> glutamine [extracellular] + methionine [cytosol]
   Genes: SLC7A5

686. HMR_5617
   glutamine [extracellular] + glycine [cytosol] + Na+ [extracellular] -> glutamine [cytosol] + glycine [extracellular] + Na+ [cytosol]
   Genes: SLC7A6 or SLC7A5

687. HMR_5487
   glutamine [cytosol] + serine [extracellular] -> glutamine [extracellular] + serine [cytosol]
   Genes: SLC7A5 or SLC3A2

688. HMR_5619
   glutamine [extracellular] + Na+ [extracellular] + serine [cytosol] -> glutamine [cytosol] + Na+ [cytosol] + serine [extracellular]
   Genes: SLC7A6 or SLC1A5

689. HMR_5489
   glutamine [cytosol] + tryptophan [extracellular] -> glutamine [extracellular] + tryptophan [cytosol]
   Genes: SLC7A5

690. HMR_5620
   glutamine [extracellular] + methionine [cytosol] + Na+ [extracellular] -> glutamine [cytosol] + methionine [extracellular] + Na+ [cytosol]
   Genes: SLC7A6 or SLC7A5

691. HMR_5490
   glutamine [cytosol] + phenylalanine [extracellular] -> glutamine [extracellular] + phenylalanine [cytosol]
   Genes: SLC7A5

692. HMR_5621
   glutamine [extracellular] + Na+ [extracellular] + tryptophan [cytosol] -> glutamine [cytosol] + Na+ [cytosol] + tryptophan [extracellular]
   Genes: SLC7A6 or SLC7A5

693. HMR_5491
   glutamine [cytosol] + tyrosine [extracellular] -> glutamine [extracellular] + tyrosine [cytosol]
   Genes: SLC7A5

694. HMR_5622
   glutamine [extracellular] + Na+ [extracellular] + phenylalanine [cytosol] -> glutamine [cytosol] + Na+ [cytosol] + phenylalanine [extracellular]
   Genes: SLC7A6 or SLC7A5

695. HMR_5493
   glutamine [cytosol] + leucine [extracellular] -> glutamine [extracellular] + leucine [cytosol]
   Genes: SLC7A5

696. HMR_5623
   glutamine [extracellular] + Na+ [extracellular] + tyrosine [cytosol] -> glutamine [cytosol] + Na+ [cytosol] + tyrosine [extracellular]
   Genes: SLC7A6 or SLC7A5

697. HMR_5494
   glutamine [cytosol] + proline [extracellular] -> glutamine [extracellular] + proline [cytosol]
   Genes: SLC7A5

698. HMR_5624
   cysteine [cytosol] + glutamine [extracellular] + Na+ [extracellular] -> cysteine [extracellular] + glutamine [cytosol] + Na+ [cytosol]
   Genes: SLC7A6 or SLC1A5